Nucleotides and nucleic acids in an organism or community that the file does not name
Subsystem of SRR9274781.asm1 (Gibbons-Lab/2021_microbiome_course_data), a genome-scale metabolic model of an organism or community that the file does not name. It holds 7 reactions and 3 genes.
The model file names no subsystems; reactions are grouped by the subsystem or pathway that their identifiers have in BiGG, VMH, KEGG or MetaCyc, so a group may be only a fragment of its pathway.

1. 3  nucleotidase  3  AMP (3NUCLE1), EC 3.1.3.6
   3 AMP + H2O <-> Adenosine + Phosphate  (cytosol)
   Genes: k141_3701_111
   Rhea 27898, 27899; KEGG R01562; MetaNetX MNXR94935

2. 3  nucleotidase  3  UMP (3NUCLE2), EC 3.1.3.6
   3 UMP + H2O <-> Phosphate + Uridine  (cytosol)
   Genes: k141_3701_111
   Rhea 27890, 27891; KEGG R01877; MetaNetX MNXR94932

3. 3  nucleotidase  3  cMP (3NUCLE3), EC 3.1.3.6
   3 CMP + H2O <-> Cytidine + Phosphate  (cytosol)
   Genes: k141_3701_111
   Rhea 27894, 27895; KEGG R02370; MetaNetX MNXR94934

4. 3  nucleotidase  guanosine 3  phosphate (3NUCLE4), EC 3.1.3.6
   Guanosine 3 phosphate + H2O <-> Guanosine + Phosphate  (cytosol)
   Genes: k141_3701_111
   Rhea 27862, 27863; KEGG R02148; MetaNetX MNXR94936

5. Deoxycytidine kinase (ADADir), EC 2.7.1.145, 2.7.1.213, 2.7.1.74
   ATP + Deoxycytidine -> ADP + DCMP + H+  (cytosol)
   Genes: k141_1855_18
   Rhea 46040, 46041; KEGG R01666; MetaNetX MNXR95433

6. Phosphoribosylformylglycinamidine synthase (PRFGS_1), EC 6.3.5.3
   ATP + N2-Formyl-N1-(5-phospho-D-ribosyl)glycinamide + L-Glutamine + H2O -> ADP + 2-(Formamido)-N1-(5-phospho-D-ribosyl)acetamidine + L-Glutamate + 2 H+ + Phosphate  (cytosol)
   Genes: k141_3036_71
   Rhea 17129, 17130; MetaNetX MNXR138721

7. Uricase (URIC), EC 1.7.3.3
   2 H2O + O2 + Urate -> Allantoin + CO2 + Hydrogen peroxide  (cytosol)
   Rhea 30651, 30652; MetaNetX MNXR105159